# De Novo Triacylglycerol Biosynthesis TG(i-20:0/i-15:0/i-14:0) (SMP0040466, PW041370)

Organism: Homo sapiens
Category: Metabolic

## Summary
A triglyceride (TG, triacylglycerol, TAG, or triacylglyceride) is an ester derived from glycerol and three fatty acids. Triglycerides are the main constituents of body fat in humans and other animals, as well as vegetable fat. They are also present in the blood to enable the bidirectional transference of adipose fat and blood glucose from the liver, and are a major component of human skin oils. (Wikipedia) De novo biosynthesis of triglycerides is also known as the phosphatidic acid pathway, and it is mainly associated with the liver and adipose tissue. All membrane-localized enzymes are coloured dark green in the image. First, dihydroxyacetone phosphate (or glycerone phosphate) from glycolysis is used by the cytosolic enzyme glycerol-3-phosphate dehydrogenase [NAD(+)] to synthesize sn-glycerol 3-phosphate. Second, the mitochondrial outer membrane enzyme glycerol-3-phosphate acyltransferase esterifies an acyl-group to the sn-1 position of sn-glycerol 3-phosphate to form 1-acyl-sn-glycerol 3-phosphate (lysophosphatidic acid or LPA). The next three steps are localized to the endoplasmic reticulum membrane. The enzyme 1-acyl-sn-glycerol-3-phosphate acyltransferase converts LPA into phosphatidic acid (1,2-diacyl-sn-glycerol 3-phosphate) by esterifying an acyl-group to the sn-2 position of the glycerol backbone. Next, magnesium-dependent phosphatidate phosphatase catalyzes the conversion of phosphatidic acid into diacylglycerol. Last, the enzyme diacylglycerol O-acyltransferase synthesizes triacylglycerol from diacylglycerol and a fatty acyl-CoA.

## Reactions and transport
1. NADH + Dihydroxyacetone phosphate + Hydrogen Ion => NAD + Glycerol 3-phosphate; catalysed by Glycerol-3-phosphate dehydrogenase [NAD(+)], cytoplasmic (GPD1)
2. Isoeicosanoyl-CoA + Glycerol 3-phosphate => Coenzyme A + LPA(i-20:0/0:0); catalysed by Glycerol-3-phosphate acyltransferase 1, mitochondrial (GPAM)
3. LPA(i-20:0/0:0) + Isopentadecanoyl-CoA => Coenzyme A + PA(i-20:0/i-15:0); catalysed by 1-acyl-sn-glycerol-3-phosphate acyltransferase alpha (AGPAT1)
4. Water + PA(i-20:0/i-15:0) => DG(i-20:0/i-15:0/0:0) + Phosphate; catalysed by Phosphatidate phosphatase LPIN1 (LPIN1)
5. DG(i-20:0/i-15:0/0:0) + Isotetradecanoyl-CoA => Coenzyme A + TG(i-20:0/i-15:0/i-14:0); catalysed by Diacylglycerol O-acyltransferase 1 (DGAT1)

## Linked pathways
Glycolysis via Dihydroxyacetone phosphate

## Proteins
Glycerol-3-phosphate acyltransferase 1, mitochondrial (GPAM, Q9HCL2); Glycerol-3-phosphate dehydrogenase [NAD(+)], cytoplasmic (GPD1, P21695); 1-acyl-sn-glycerol-3-phosphate acyltransferase alpha (AGPAT1, Q99943); Diacylglycerol O-acyltransferase 1 (DGAT1, O75907); Phosphatidate phosphatase LPIN1 (LPIN1, Q14693)

## Metabolites
Coenzyme A; DG(i-20:0/i-15:0/0:0); Dihydroxyacetone phosphate; Glycerol 3-phosphate; Hydrogen Ion; Isoeicosanoyl-CoA; Isopentadecanoyl-CoA; Isotetradecanoyl-CoA; LPA(i-20:0/0:0); NAD; NADH; PA(i-20:0/i-15:0); Phosphate; TG(i-20:0/i-15:0/i-14:0); Water

## References
PMID 18238778, PMID 21873652, PMID 16214399, PMID 8944226, PMID 24549054, PMID 7772607, PMID 14702039, PMID 17974005